KBase model GCF_000184705.1: Fatty acid biosynthesis
Organism: Thermaerobacter marianensis DSM 12885
29 reactions and 17 genes.
The model file names no subsystems; reactions are grouped by the subsystem or pathway that their identifiers have in BiGG, VMH, KEGG or MetaCyc, so a group may be only a fragment of its pathway.

1. biotin-carboxyl-carrier-protein:carbon-dioxide ligase (ADP-forming), EC 6.3.4.14
   ATP + H2CO3 + Holo-[carboxylase] <=> ADP + Phosphate + H+ + Carboxybiotin-carboxyl-carrier protein  (cytosol)
   Genes: TMAR_RS06570 and TMAR_RS11305

2. Dodecanoyl-[acyl-carrier protein]:malonyl-CoA C-acyltransferase(decarboxylating, oxoacyl- and enoyl-reducing), EC 1.3.1.9, 2.3.1.86
   NADH + 2 H+ + (2E)-Dodecenoyl-[acp] => NAD + Dodecanoyl-ACP  (cytosol)
   Genes: TMAR_RS06650

3. dodecanoyl-[acyl-carrier-protein]:malonyl-[acyl-carrier-protein] C-acyltransferase (decarboxylating), EC 2.3.1.179, 2.3.1.180, 2.3.1.41
   Dodecanoyl-ACP + Malonyl-acyl-carrierprotein- => CO2 + 3-oxotetradecanoyl-acp + ACP  (cytosol)
   Genes: TMAR_RS04850 and TMAR_RS04870

4. (3R)-3-Hydroxytetradecanoyl-[acyl-carrier-protein]:NADP+ oxidoreductase, EC 1.1.1.100, 2.3.1.85, 2.3.1.86
   NADP + HMA <=> NADPH + 3-oxotetradecanoyl-acp  (cytosol)
   Genes: TMAR_RS09085 and TMAR_RS06765 and TMAR_RS04030 and TMAR_RS04860 and TMAR_RS03795

5. [Acyl-carrier-protein] acetyltransferase
   CoA + H+ + hexadecanoyl-acp <=> Palmitoyl-CoA + ACP  (cytosol)
   Genes: TMAR_RS04855

6. Malonyl-CoA:[acyl-carrier-protein] S-malonyltransferase, EC 2.3.1.39, 2.3.1.85, 2.3.1.86
   H+ + Malonyl-CoA + ACP <=> CoA + Malonyl-acyl-carrierprotein-  (cytosol)
   Genes: TMAR_RS04855

7. butyryl-[acyl-carrier protein]:malonyl-[acyl-carrier-protein] C-acyltransferase (decarboxylating), EC 2.3.1.179, 2.3.1.180, 2.3.1.41
   Butyryl-ACP + Malonyl-acyl-carrierprotein- => CO2 + 3-Oxohexanoyl-[acp] + ACP  (cytosol)
   Genes: TMAR_RS04850 and TMAR_RS04870

8. (3R)-3-Hydroxyhexanoyl-[acyl-carrier-protein]:NADP+ oxidoreductase, EC 1.1.1.100, 2.3.1.85, 2.3.1.86
   NADP + D-3-Hydroxyhexanoyl-[acp] <=> NADPH + 3-Oxohexanoyl-[acp]  (cytosol)
   Genes: TMAR_RS09085 and TMAR_RS06765 and TMAR_RS04030 and TMAR_RS04860 and TMAR_RS03795

9. acetyl-CoA:[acyl-carrier-protein] S-acetyltransferase, EC 2.3.1.179, 2.3.1.180, 2.3.1.38
   Acetyl-CoA + ACP <=> CoA + Acetyl-ACP  (cytosol)
   Genes: TMAR_RS04850 and TMAR_RS04870

10. Acyl-[acyl-carrier-protein]:malonyl-[acyl-carrier-protein] C-acyltransferase (decarboxylating), EC 2.3.1.179, 2.3.1.180, 2.3.1.41
   Malonyl-acyl-carrierprotein- + Acetyl-ACP => CO2 + Acetoacetyl-ACP + ACP  (cytosol)
   Genes: TMAR_RS04850 and TMAR_RS04870

11. (3R)-3-Hydroxybutanoyl-[acyl-carrier protein]:NADP+ oxidoreductase, EC 1.1.1.100, 2.3.1.85, 2.3.1.86
   NADP + (R)-3-Hydroxybutanoyl-[acyl-carrier protein] <=> NADPH + Acetoacetyl-ACP  (cytosol)
   Genes: TMAR_RS09085 and TMAR_RS06765 and TMAR_RS04030 and TMAR_RS04860 and TMAR_RS03795

12. hexanoyl-[acyl-carrier protein]:malonyl-[acyl-carrier-protein] C-acyltransferase (decarboxylating), EC 2.3.1.179, 2.3.1.180, 2.3.1.41
   H+ + Hexanoyl-ACP + Malonyl-acyl-carrierprotein- => CO2 + 3-oxooctanoyl-acp + ACP  (cytosol)
   Genes: TMAR_RS04850 and TMAR_RS04870

13. (3R)-3-Hydroxyoctanoyl-[acyl-carrier-protein]:NADP+ oxidoreductase, EC 1.1.1.100, 2.3.1.85, 2.3.1.86
   NADP + (R)-3-Hydroxyoctanoyl-[acyl-carrier protein] <=> NADPH + H+ + 3-oxooctanoyl-acp  (cytosol)
   Genes: TMAR_RS09085 and TMAR_RS06765 and TMAR_RS04030 and TMAR_RS04860 and TMAR_RS03795

14. Decanoyl-[acyl-carrier protein]:malonyl-[acyl-carrier-protein] C-acyltransferase (decarboxylating), EC 2.3.1.179, 2.3.1.180, 2.3.1.41
   Decanoyl-ACP + Malonyl-acyl-carrierprotein- => CO2 + 3-oxododecanoyl-acp + ACP  (cytosol)
   Genes: TMAR_RS04850 and TMAR_RS04870

15. (3R)-3-Hydroxydodecanoyl-[acyl-carrier-protein]:NADP+ oxidoreductase, EC 1.1.1.100, 2.3.1.85, 2.3.1.86
   NADP + D-3-Hydroxydodecanoyl-[acp] <=> NADPH + 3-oxododecanoyl-acp  (cytosol)
   Genes: TMAR_RS09085 and TMAR_RS06765 and TMAR_RS04030 and TMAR_RS04860 and TMAR_RS03795

16. Tetradecanoyl-[acyl-carrier protein]:malonyl-[acyl-carrier-protein] C-acyltransferase (decarboxylating), EC 2.3.1.179, 2.3.1.180, 2.3.1.41
   Myristoyl-ACP + Malonyl-acyl-carrierprotein- => CO2 + 3-oxohexadecanoyl-acp + ACP  (cytosol)
   Genes: TMAR_RS04850 and TMAR_RS04870

17. (3R)-3-Hydroxypalmitoyl-[acyl-carrier-protein]:NADP+ oxidoreductase, EC 1.1.1.100, 2.3.1.85, 2.3.1.86
   NADP + R-3-hydroxypalmitoyl-acyl-carrierprotein- <=> NADPH + 3-oxohexadecanoyl-acp  (cytosol)
   Genes: TMAR_RS09085 and TMAR_RS06765 and TMAR_RS04030 and TMAR_RS04860 and TMAR_RS03795

18. Octanoyl-[acyl-carrier protein]:malonyl-[acyl-carrier-protein] C-acyltransferase (decarboxylating), EC 2.3.1.179, 2.3.1.180, 2.3.1.41
   Octanoyl-ACP + Malonyl-acyl-carrierprotein- => CO2 + 3-oxodecanoyl-acp + ACP  (cytosol)
   Genes: TMAR_RS04850 and TMAR_RS04870

19. (3R)-3-Hydroxydecanoyl-[acyl-carrier-protein]:NADP+ oxidoreductase, EC 1.1.1.100, 2.3.1.85, 2.3.1.86
   NADP + (R)-3-Hydroxydecanoyl-[acyl-carrier protein] <=> NADPH + H+ + 3-oxodecanoyl-acp  (cytosol)
   Genes: TMAR_RS09085 and TMAR_RS06765 and TMAR_RS04030 and TMAR_RS04860 and TMAR_RS03795

20. Decanoyl-[acyl-carrier protein]:malonyl-CoA C-acyltransferase(decarboxylating, oxoacyl- and enoyl-reducing), EC 1.3.1.9, 2.3.1.86
   NADH + 2 H+ + (2E)-Decenoyl-[acp] => NAD + Decanoyl-ACP  (cytosol)
   Genes: TMAR_RS06650

21. Butyryl-[acyl-carrier protein]:malonyl-CoA C-acyltransferase(decarboxylating, oxoacyl- and enoyl-reducing), EC 1.3.1.9, 2.3.1.86
   NADH + 2 H+ + But-2-enoyl-[acyl-carrier protein] => NAD + Butyryl-ACP  (cytosol)
   Genes: TMAR_RS06650

22. rxn07579, EC 1.3.1.-, 1.3.1.9
   NADH + H+ + (2E)-Octadecenoyl-[acp] <=> NAD + Stearoyl-[acyl-carrier protein]  (cytosol)
   Genes: TMAR_RS06650

23. fatty-acid--CoA ligase (hexadecenoate), peroxisomal
   ATP + CoA + hexadecenoate => PPi + AMP + Hexadecenoyl-CoA  (cytosol)
   Genes: TMAR_RS06840 and TMAR_RS02500 and TMAR_RS07345 and TMAR_RS09070 and TMAR_RS09285

24. Octanoyl-[acyl-carrier protein]:malonyl-CoA C-acyltransferase(decarboxylating, oxoacyl- and enoyl-reducing), EC 1.3.1.9, 2.3.1.86
   NADH + H+ + (2E)-Octenoyl-[acp] => NAD + Octanoyl-ACP  (cytosol)
   Genes: TMAR_RS06650

25. Palmitate:CoA ligase (AMP-forming), EC 6.2.1.3
   ATP + CoA + Palmitate => PPi + AMP + H+ + Palmitoyl-CoA  (cytosol)
   Genes: TMAR_RS06840 and TMAR_RS02500 and TMAR_RS07345 and TMAR_RS09070 and TMAR_RS09285

26. Acetyl-CoA:carbon-dioxide ligase (ADP-forming), EC 6.4.1.2
   ATP + Acetyl-CoA + H2CO3 <=> ADP + Phosphate + H+ + Malonyl-CoA  (cytosol)
   Genes: TMAR_RS12135

27. Hexadecanoyl-[acyl-carrier protein]:malonyl-CoA C-acyltransferase(decarboxylating, oxoacyl- and enoyl-reducing), EC 1.3.1.9, 2.3.1.86
   NADH + H+ + (2E)-Hexadecenoyl-[acp] => NAD + hexadecanoyl-acp  (cytosol)
   Genes: TMAR_RS06650

28. Tetradecanoyl-[acyl-carrier protein]:malonyl-CoA C-acyltransferase(decarboxylating, oxoacyl- and enoyl-reducing), EC 1.3.1.9, 2.3.1.86
   NADH + 2 H+ + (2E)-Tetradecenoyl-[acp] => NAD + Myristoyl-ACP  (cytosol)
   Genes: TMAR_RS06650

29. Hexanoyl-[acyl-carrier protein]:malonyl-CoA C-acyltransferase(decarboxylating, oxoacyl- and enoyl-reducing), EC 1.3.1.9, 2.3.1.86
   NADH + H+ + (2E)-Hexenoyl-[acp] => NAD + Hexanoyl-ACP  (cytosol)
   Genes: TMAR_RS06650